One subsystem of Clostridium_difficile_R20291_SEED_model (csbl/Jenior_CdifficileGENRE_2021), a genome-scale metabolic model of Clostridioides difficile R20291: 7 reactions and 6 genes.
The model file names no subsystems; reactions are grouped by the subsystem or pathway that their identifiers have in BiGG, VMH, KEGG or MetaCyc, so a group may be only a fragment of its pathway.

1. ATP thiamine diphosphotransferase, EC 2.7.6.2
   ATP + Thiamin <-> AMP + TPP + H+  (cytosol_0)
   Genes: 645463.3.peg.2620

2. Thiamin hydrolase, EC 3.5.99.2
   H2O + Thiamin -> H+ + Toxopyrimidine + 4-Methyl-5--2-hydroxyethyl-thiazole  (cytosol_0)
   Genes: 645463.3.peg.930

3. ATP:4-amino-5-hydroxymethyl-2-methylpyrimidine 5-phosphotransferase, EC 2.7.1.49
   ATP + Toxopyrimidine <-> ADP + H+ + 4-Amino-5-phosphomethyl-2-methylpyrimidine  (cytosol_0)
   Genes: 645463.3.peg.1601

4. ATP:4-amino-2-methyl-5-phosphomethylpyrimidine phosphotransferase, EC 2.7.4.7
   ATP + H+ + 4-Amino-5-phosphomethyl-2-methylpyrimidine <-> ADP + 4-Amino-2-methyl-5-diphosphomethylpyrimidine  (cytosol_0)
   Genes: 645463.3.peg.1601

5. 2 methyl 4 amino 5 hydroxymethylpyrimidine diphosphate 4 methyl 5 2 phosphoethyl thiazole 2 methyl 4 aminopyridine 5 methenyltransferase, EC 2.5.1.3
   4-Methyl-5--2-phosphoethyl-thiazole + 4-Amino-2-methyl-5-diphosphomethylpyrimidine <-> PPi + Thiamine phosphate  (cytosol_0)
   Genes: 645463.3.peg.1603

6. ATP:4-methyl-5-(2-hydroxyethyl)-thiazole 2-phosphotransferase, EC 2.7.1.50
   ATP + 4-Methyl-5--2-hydroxyethyl-thiazole <-> ADP + H+ + 4-Methyl-5--2-phosphoethyl-thiazole  (cytosol_0)
   Genes: 645463.3.peg.1602

7. 1-Deoxy-D-xylulose-5-phosphate pyruvate-lyase (carboxylating), EC 2.2.1.7
   Pyruvate + H+ + Glyceraldehyde3-phosphate -> CO2 + 1-deoxy-D-xylulose5-phosphate  (cytosol_0)
   Genes: 645463.3.peg.1112

Genes: 645463.3.peg.1603, 645463.3.peg.1601, 645463.3.peg.2620, 645463.3.peg.930, 645463.3.peg.1112, 645463.3.peg.1602

Subsystem: Thiamine metabolism